One subsystem of 1095770.3 (emmamglass/ProbioticsAndWomensHealth), a genome-scale metabolic model of Peptoniphilus timonensis JC401: 43 reactions.
The model file names no subsystems; reactions are grouped by the subsystem or pathway that their identifiers have in BiGG, VMH, KEGG or MetaCyc, so a group may be only a fragment of its pathway.

reaction | equation | compartment | EC | gene rule | PMID
Pantothenate sodium symporter | PAN [extracellular] + Na+ [extracellular] <=> Na+ [cytosol] + PAN [cytosol] | several | - | - | -
Cotransport of L-histidine and H+ | 2 H+ [extracellular] + 2 L-Histidine [extracellular] <=> 2 H+ [cytosol] + 2 L-Histidine [cytosol] | several | - | - | -
magnesium transport in/out via permease (no H+) | Mg [extracellular] <=> Mg [cytosol] | several | 1.A.35.-.- | - | -
MAN6P transport in/out via proton symport | D-mannose-6-phosphate [extracellular] + H+ [extracellular] <=> D-mannose-6-phosphate [cytosol] + H+ [cytosol] | several | - | - | -
Mannose-6-phosphate transport via phosphate antiport (periplasm) | 2 Phosphate [extracellular] + D-mannose-6-phosphate [extracellular] <=> 2 Phosphate [cytosol] + D-mannose-6-phosphate [cytosol] | several | - | - | -
Riboflavin permease | Riboflavin [extracellular] <=> Riboflavin [cytosol] | several | - | - | -
calcium (Ca+2) transport via diffusion (extracellular to periplasm) | Ca2+ [extracellular] <=> Ca2+ [cytosol] | several | - | - | -
cobalt (Co+2) transport via diffusion (extracellular to periplasm) | Co2+ [extracellular] <=> Co2+ [cytosol] | several | - | - | -
Light_rxn_1 | 2 NADPH [cytosol] + O2 [cytosol] + 14 H+ [cytosol] => 2 H2O [extracellular] + 2 NADP [cytosol] + 12 H+ [extracellular] | several | - | - | -
Folate Transport (Plasma Membrane) | Folate [extracellular] <=> Folate [cytosol] | several | - | - | -
Nicotinamide Transport | Nicotinamide [extracellular] <=> Nicotinamide [cytosol] | several | - | - | -
Nonpolar-Amino-Acid-Transporting Atpase | L-Valine [extracellular] + H2O [extracellular] + ATP [cytosol] => L-Valine [cytosol] + ADP [cytosol] + Phosphate [cytosol] + H+ [cytosol] | several | 3.6.3.22 | - | -
deoxycytidine transport via diffusion (extracellular to periplasm) | Deoxycytidine [extracellular] <=> Deoxycytidine [cytosol] | several | - | - | -
Cotransport of L-leucine and H+ | 2 L-Leucine [extracellular] + 2 H+ [extracellular] <=> 2 L-Leucine [cytosol] + 2 H+ [cytosol] | several | - | - | -
manganese transport in via permease (no H+) | Mn2+ [extracellular] <=> Mn2+ [cytosol] | several | - | - | -
TRANS-RXN0-240.cp | BIOT [extracellular] <=> BIOT [cytosol] | several | - | - | -
Trans-Rxnavi-26433.Ce.Brachyexp.2-Deoxyribose_2-Deoxyribose | Thyminose [extracellular] <=> Thyminose [cytosol] | several | - | - | -
Cotransport of L-methionine and H+ | 2 L-Methionine [extracellular] + 2 H+ [extracellular] <=> 2 L-Methionine [cytosol] + 2 H+ [cytosol] | several | - | - | -
TRANS-RXN-227.cm | Citrulline [extracellular] <=> Citrulline [cytosol] | several | - | - | -
Cotransport of L-cysteine and H+ | 2 L-Cysteine [extracellular] + 2 H+ [extracellular] <=> 2 H+ [cytosol] + 2 L-Cysteine [cytosol] | several | - | - | -
tryptophan uptake | L-Tryptophan [extracellular] <=> L-Tryptophan [cytosol] | several | - | - | -
Thiamine transport via diffusion (extracellular to periplasm) | Thiamin [extracellular] <=> Thiamin [cytosol] | several | - | - | -
Nonpolar-Amino-Acid-Transporting Atpase | L-Proline [extracellular] + H2O [extracellular] + ATP [cytosol] => ADP [cytosol] + Phosphate [cytosol] + H+ [cytosol] + L-Proline [cytosol] | several | 3.6.3.22 | - | -
Oxalate transport via proton symport | Oxalate [extracellular] + 2 H+ [extracellular] <=> Oxalate [cytosol] + 2 H+ [cytosol] | several | - | - | -
sulfate transport via sodium symport | Sulfate [extracellular] + 2 Na+ [extracellular] <=> Sulfate [cytosol] + 2 Na+ [cytosol] | several | - | - | -
transport of so42- [extraorganism-cytosol](secondary symport) | Sulfate [extracellular] + H+ [extracellular] <=> Sulfate [cytosol] + H+ [cytosol] | several | - | - | -
L-tyrosine transport via diffusion (extracellular to periplasm) | L-Tyrosine [extracellular] <=> L-Tyrosine [cytosol] | several | - | - | -
Cotransport of L-phenylalanine and H+ | 2 L-Phenylalanine [extracellular] + 2 H+ [extracellular] <=> 2 L-Phenylalanine [cytosol] + 2 H+ [cytosol] | several | - | - | -
TRANS-RXN0-205.cp | Pyridoxol [extracellular] <=> Pyridoxol [cytosol] | several | - | - | -
inosine transport via diffusion (extracellular to periplasm) | Inosine [extracellular] <=> Inosine [cytosol] | several | - | - | -
Chloride/Proton Antiport | 2 Cl- [extracellular] + H+ [extracellular] <=> H+ [cytosol] + 2 Cl- [cytosol] | several | - | - | -
adenosine transport via diffusion (extracellular to periplasm) | Adenosine [extracellular] <=> Adenosine [cytosol] | several | - | - | -
Nitrogen exchange, diffusion | N2 [extracellular] <=> N2 [cytosol] | several | - | - | -
Cotransport of L-alanine and H+ | 2 L-Alanine [extracellular] + 2 H+ [extracellular] <=> 2 L-Alanine [cytosol] + 2 H+ [cytosol] | several | - | - | -
L-Lysine Transport Out Via Proton Antiport Reversible | L-Lysine [extracellular] + H+ [extracellular] <=> L-Lysine [cytosol] + H+ [cytosol] | several | - | - | -
D-Glucose Transport Via Pep:Pyr Pts | D-Glucose [extracellular] + Phosphoenolpyruvate [cytosol] => Pyruvate [cytosol] + D-glucose-6-phosphate [cytosol] | several | - | - | -
Trans-Rxnbwi-115637.Ce.Maizeexp.Thr_Thr | H+ [extracellular] + L-Threonine [extracellular] <=> H+ [cytosol] + L-Threonine [cytosol] | several | - | - | -
Trans-Rxnbwi-115637.Ce.Maizeexp.Asn_Asn | H+ [extracellular] + L-Asparagine [extracellular] <=> H+ [cytosol] + L-Asparagine [cytosol] | several | - | - | -
aspartate-glutamate peroxisomal shuttle | L-Glutamate [extracellular] + L-Aspartate [extracellular] <=> L-Glutamate [cytosol] + L-Aspartate [cytosol] | several | - | - | -
Cotransport of L-serine and H+ | 2 L-Serine [extracellular] + 2 H+ [extracellular] <=> 2 L-Serine [cytosol] + 2 H+ [cytosol] | several | - | - | -
Trans-Rxnbwi-115637.Ce.Maizeexp.Ile_Ile | H+ [extracellular] + L-Isoleucine [extracellular] <=> H+ [cytosol] + L-Isoleucine [cytosol] | several | - | - | -
sodium independent glutamine/arginine exchange | L-Arginine [extracellular] + L-Glutamine [extracellular] <=> L-Arginine [cytosol] + L-Glutamine [cytosol] | several | - | - | -
Cotransport of L-glycine and H+ | 2 Glycine [extracellular] + 2 H+ [extracellular] <=> 2 Glycine [cytosol] + 2 H+ [cytosol] | several | - | - | -

Subsystem: Transport